Pathway: RNA polymerase - Helicobacter pylori oki128
KEGG pathway hpyd03020
Organism: Helicobacter pylori oki128 (Prokaryotes > Bacteria > Campylobacterota > Helicobacter)
Derived from the reference map by orthology, which does not show that the pathway is active here.
Class: Genetic Information Processing > Transcription

## Genes
HPOKI128_05725: DNA-directed RNA polymerase subunit beta [K13797; EC 2.7.7.6]
HPOKI128_07435: DNA-directed RNA polymerase subunit alpha [K03040; EC 2.7.7.6]
HPOKI128_03705: DNA-directed RNA polymerase subunit omega [K03060; EC 2.7.7.6]
